Phosphatidylcholine Biosynthesis PC(15:0/22:6(4Z,7Z,10Z,13Z,16Z,19Z)) (SMP0070062, PW071078)

Organism: Mus musculus
Category: Metabolite Pathway / Metabolic
Propagated by homology from PW015171

Summary
Phosphatidylcholines (PC) are a class of phospholipids that incorporate a phosphocholine headgroup into a diacylglycerol backbone. They are the most abundant phospholipid in eukaryotic cell membranes and has both structural and signalling roles. In eukaryotes, there exist two phosphatidylcholine biosynthesis pathways: the Kennedy pathway and the methylation pathway. The Kennedy pathway begins with the direct phosphorylation of free choline into phosphocholine followed by conversion into CDP-choline and subsequently phosphatidylcholine. It is the major synthesis route in animals. The methylation pathway involves the 3 successive methylations of phosphatidylethanolamine to form phosphatidylcholine. The first reaction of the Kennedy pathway involves the cytosol-localized enzyme choline/ethanolamine kinase catalyzing the conversion of choline into phosphocholine. Second, choline-phosphate cytidylyltransferase, localized to the endoplasmic reticulum membrane, catalyzes the conversion of phosphocholine to CDP-choline. Last, choline/ethanolaminephosphotransferase catalyzes phosphatidylcholine biosynthesis from CDP-choline. It requires either magnesium or manganese ions as cofactors. A parallel Kennedy pathway forms phosphatidylethanolamine from ethanolamine - the only difference being a different enzyme, ethanolamine-phosphate cytidylyltransferase, catalyzing the second step. Phosphatidylethanolamine is also synthesized from phosphatidylserine in the mitochondrial membrane by phosphatidylserine decarboxylase. Phosphatidylethanolamine funnels into the methylation pathway in which phosphatidylethanolamine N-methyltransferase (PEMT) then catalyzes three sequential N-methylation steps to convert phosphatidylethanolamine to phosphatidylcholine. PEMT uses S-adenosyl-L-methionine as a methyl donor.

Proteins
Choline-phosphate cytidylyltransferase A (Pcyt1a, P49586); Ethanolamine-phosphate cytidylyltransferase (Pcyt2, Q922E4); Choline kinase alpha (Chka, O54804); Choline/ethanolaminephosphotransferase 1 (Cept1, Q8BGS7); Phosphatidylethanolamine N-methyltransferase (Pemt, Q61907); Phosphatidylserine decarboxylase proenzyme, mitochondrial (Pisd, Q8BSF4)

Metabolites
Adenosine diphosphate; Adenosine triphosphate; CDP-Choline; CDP-Ethanolamine; Carbon dioxide; Choline; Cytidine monophosphate; Cytidine triphosphate; DG(15:0/22:6(4Z,7Z,10Z,13Z,16Z,19Z)/0:0); Ethanolamine; Hydrogen Ion; O-Phosphoethanolamine; PC(15:0/22:6(4Z,7Z,10Z,13Z,16Z,19Z)); PE(15:0/22:6(4Z,7Z,10Z,13Z,16Z,19Z)); PE-NMe(15:0/22:6(4Z,7Z,10Z,13Z,16Z,19Z)); PE-NMe2(15:0/22:6(4Z,7Z,10Z,13Z,16Z,19Z)); PS(15:0/22:6(4Z,7Z,10Z,13Z,16Z,19Z)); Phosphorylcholine; Pyrophosphate; S-Adenosylhomocysteine; S-Adenosylmethionine

Reactions
1. PS(15:0/22:6(4Z,7Z,10Z,13Z,16Z,19Z)) => PE(15:0/22:6(4Z,7Z,10Z,13Z,16Z,19Z)) + Carbon dioxide; catalysed by Phosphatidylserine decarboxylase proenzyme, mitochondrial (Pisd)
2. Transport: PE(15:0/22:6(4Z,7Z,10Z,13Z,16Z,19Z)) [Endoplasmic Reticulum Membrane] => PE(15:0/22:6(4Z,7Z,10Z,13Z,16Z,19Z)) [Mitochondrial membrane]
3. Transport: PE(15:0/22:6(4Z,7Z,10Z,13Z,16Z,19Z)) [Mitochondrial Inner Membrane] => PE(15:0/22:6(4Z,7Z,10Z,13Z,16Z,19Z)) [Mitochondrial membrane]
4. PE(15:0/22:6(4Z,7Z,10Z,13Z,16Z,19Z)) + S-Adenosylmethionine => S-Adenosylhomocysteine + PE-NMe(15:0/22:6(4Z,7Z,10Z,13Z,16Z,19Z)); catalysed by Phosphatidylethanolamine N-methyltransferase (Pemt)
5. PE-NMe(15:0/22:6(4Z,7Z,10Z,13Z,16Z,19Z)) + S-Adenosylmethionine => S-Adenosylhomocysteine + PE-NMe2(15:0/22:6(4Z,7Z,10Z,13Z,16Z,19Z)); catalysed by Phosphatidylethanolamine N-methyltransferase (Pemt); EC 2.1.1.71
6. PE-NMe2(15:0/22:6(4Z,7Z,10Z,13Z,16Z,19Z)) + S-Adenosylmethionine => S-Adenosylhomocysteine + PC(15:0/22:6(4Z,7Z,10Z,13Z,16Z,19Z)); catalysed by Phosphatidylethanolamine N-methyltransferase (Pemt); EC 2.1.1.71
7. Transport: PC(15:0/22:6(4Z,7Z,10Z,13Z,16Z,19Z)) [Endoplasmic Reticulum Membrane] => PC(15:0/22:6(4Z,7Z,10Z,13Z,16Z,19Z)) [Mitochondrial membrane]
8. Ethanolamine + Adenosine triphosphate => Adenosine diphosphate + Hydrogen Ion + O-Phosphoethanolamine; catalysed by Choline kinase alpha (Chka); EC 2.7.1.82
9. Cytidine triphosphate + O-Phosphoethanolamine => CDP-Ethanolamine + Pyrophosphate; catalysed by Ethanolamine-phosphate cytidylyltransferase (Pcyt2); EC 2.7.7.14
10. CDP-Ethanolamine + DG(15:0/22:6(4Z,7Z,10Z,13Z,16Z,19Z)/0:0) => Cytidine monophosphate + PE(15:0/22:6(4Z,7Z,10Z,13Z,16Z,19Z)); catalysed by Choline/ethanolaminephosphotransferase 1 (Cept1)
11. Choline + Adenosine triphosphate => Adenosine diphosphate + Phosphorylcholine; catalysed by Choline kinase alpha (Chka)
12. Cytidine triphosphate + Phosphorylcholine => CDP-Choline + Pyrophosphate; catalysed by Choline-phosphate cytidylyltransferase A (Pcyt1a); EC 2.7.7.15
13. DG(15:0/22:6(4Z,7Z,10Z,13Z,16Z,19Z)/0:0) + CDP-Choline => Cytidine monophosphate + Hydrogen Ion + PC(15:0/22:6(4Z,7Z,10Z,13Z,16Z,19Z)); catalysed by Choline/ethanolaminephosphotransferase 1 (Cept1)

References
PMID 15489334, PMID 21183079, PMID 19468303, PMID 15161093, PMID 12693553